blankName (saracardoso/Metabolic_Models): Cholesterol biosynthesis 1 (Bloch pathway)
Organism: Homo sapiens
27 reactions and 21 genes.

- 2 H+ + HMG-CoA + 2 NADPH -> (R)-mevalonate + CoA + 2 NADP+ in the cytosol. MAR01440 (EC 1.1.1.34), encoded by HMGCR. PMID 10698924, 11108725, 12454262, 3745272, 3883347.
- (R)-mevalonate + ATP -> (R)-5-phosphomevalonate + ADP + H+ in the cytosol. MAR01445 (EC 2.7.1.36), encoded by MVK. PMID 1377680, 14730012, 11108725, 11111075, 12121718, 14730012, 17180682, 7904598.
- (R)-5-diphosphomevalonate + ADP <-> (R)-5-phosphomevalonate + ATP in the cytosol. MAR01448 (EC 2.7.4.2), encoded by PMVK. PMID 16519518, 14729858, 10191291, 11108725, 12121718, 14729858, 17180682, 8663599.
- isopentenyl-pPP -> dimethylallyl-PP in the cytosol. MAR01454 (EC 5.3.3.2), encoded by IDI1 or IDI2. PMID 8806705, 11108725, 12121718, 17180682, 8806705. Closed in the default model.
- PPi + presqualene-PP <-> 2 farnesyl-PP in the cytosol. MAR01465 (EC 2.5.1.21), encoded by FDFT1. PMID 10896663, 11108725, 1527001, 17180682, 7864626, 8509416.
- H+ + NADPH + presqualene-PP -> NADP+ + PPi + squalene in the cytosol. MAR01467 (EC 2.5.1.21), encoded by FDFT1. PMID 10896663, 10449533, 1527001, 7864626, 8509416.
- H+ + NADPH + O2 + squalene -> H2O + NADP+ + squalene 2,3-oxide in the cytosol. MAR01470 (EC 1.14.13.132), encoded by SQLE. PMID 10666321, 10484604, 10666321, 11108725, 7946524, 8993542.
- squalene 2,3-oxide -> lanosterol in the cytosol. MAR01473 (EC 5.4.99.7), encoded by LSS. PMID 8593458, 5918048, 10484604, 11108725, 7639730, 7946524, 8993542.
- H+ + lanosterol + NADPH + O2 -> 4,4-dimethyl-14alpha-hydroxymethyl-5alpha-cholesta-8,24-dien-3beta-ol + H2O + NADP+ in the cytosol. MAR01477 (EC 1.14.13.70), encoded by CYP51A1. Closed in the default model.
- 4,4-dimethyl-14alpha-hydroxymethyl-5alpha-cholesta-8,24-dien-3beta-ol + H+ + NADPH + O2 -> 4,4-dimethyl-14alpha-formyl-5alpha-cholesta-8,24-dien-3beta-ol + 2 H2O + NADP+ in the cytosol. MAR01478 (EC 1.14.13.70), encoded by CYP51A1. Closed in the default model.
- 4,4-dimethyl-14alpha-formyl-5alpha-cholesta-8,24-dien-3beta-ol + NADPH + O2 -> 4,4-dimethyl-5alpha-cholesta-8,14,24-trien-3beta-ol + formate + H2O + NADP+ in the cytosol. MAR01479 (EC 1.14.13.70), encoded by CYP51A1. PMID 11111101. Closed in the default model.
- 4,4-dimethyl-5alpha-cholesta-8,14,24-trien-3beta-ol + H+ + NADPH -> 14-demethyllanosterol + NADP+ in the cytosol. MAR01484 (EC 1.3.1.70), encoded by LBR or TM7SF2. PMID 16784888, 11969204, 7946524.
- 14-demethyllanosterol + H+ + NADPH + O2 -> 4alpha-hydroxymethyl-4beta-methyl-5alpha-cholesta-8,24-dien-3beta-ol + H2O + NADP+ in the cytosol. MAR01490 (EC 1.14.13.72), encoded by MSMO1 or FAXDC2.
- 4alpha-hydroxymethyl-4beta-methyl-5alpha-cholesta-8,24-dien-3beta-ol + H+ + NADPH + O2 -> 4alpha-formyl-4beta-methyl-5alpha-cholesta-8,24-dien-3beta-ol + 2 H2O + NADP+ in the cytosol. MAR01493 (EC 1.14.13.72), encoded by MSMO1 or FAXDC2.
- 4alpha-formyl-4beta-methyl-5alpha-cholesta-8,24-dien-3beta-ol + H+ + NADPH + O2 -> 4alpha-carboxy-4beta-methyl-5alpha-cholesta-8,24-dien-3beta-ol + H2O + NADP+ in the cytosol. MAR01494 (EC 1.14.13.72), encoded by MSMO1 or FAXDC2.
- 4alpha-carboxy-4beta-methyl-5alpha-cholesta-8,24-dien-3beta-ol + NADP+ -> 3-keto-4-methylzymosterol + CO2 + H+ + NADPH in the cytosol. MAR01495 (EC 1.1.1.170), encoded by NSDHL or MAGEA2B or MAGEA2. PMID 10369263, 11969204, 12837764, 14506130, 7946524.
- 3-keto-4-methylzymosterol + 3 H+ + NADP+ <-> 4alpha-methylzymosterol + NADPH in the cytosol. MAR01500 (EC 1.1.1.270), encoded by HSD17B7. PMID 11969204, 10544267, 12732193, 12829805.
- 4alpha-methylzymosterol + H+ + NADPH + O2 -> 4alpha-hydroxymethyl-5alpha-cholesta-8,24-dien-3beta-ol + H2O + NADP+ in the cytosol. MAR01502 (EC 1.14.13.72), encoded by MSMO1 or FAXDC2.
- 4alpha-hydroxymethyl-5alpha-cholesta-8,24-dien-3beta-ol + H+ + NADPH + O2 -> 4alpha-formyl-5alpha-cholesta-8,24-dien-3beta-ol + 2 H2O + NADP+ in the cytosol. MAR01503 (EC 1.14.13.72), encoded by MSMO1 or FAXDC2.
- 4alpha-formyl-5alpha-cholesta-8,24-dien-3beta-ol + H+ + NADPH + O2 -> 4alpha-carboxy-5alpha-cholesta-8,24-dien-3beta-ol + H2O + NADP+ in the cytosol. MAR01504 (EC 1.14.13.72), encoded by MSMO1 or FAXDC2.
- 4alpha-carboxy-5alpha-cholesta-8,24-dien-3beta-ol + NADP+ -> 5alpha-cholesta-8,24-dien-3-one + CO2 + H+ + NADPH in the cytosol. MAR01505 (EC 1.1.1.170), encoded by NSDHL. PMID 14506130.
- 5alpha-cholesta-8,24-dien-3-one + H+ + NADPH -> NADP+ + zymosterol in the cytosol. MAR01509 (EC 1.1.1.270), encoded by HSD17B7. PMID 11969204.
- zymosterol -> 5alpha-cholesta-7,24-dien-3beta-ol in the cytosol. MAR01512 (EC 5.3.3.5), encoded by EBP. PMID 10391218, 10391219, 12133002, 2422166, 7946524.
- 5alpha-cholesta-7,24-dien-3beta-ol + H+ + NADPH + O2 -> 7-dehydrodesmosterol + 2 H2O + NADP+ in the cytosol. MAR01516 (EC 1.14.21.6), encoded by SC5D. PMID 12189593, 12812989, 11969204.
- 7-dehydrodesmosterol + H+ + NADPH -> desmosterol + NADP+ in the cytosol. MAR01519 (EC 1.3.1.21), encoded by DHCR7. PMID 9465114, 15670717, 9465114, 11111101.
- desmosterol + H+ + NADPH -> cholesterol + NADP+ in the cytosol. MAR01526 (EC 1.3.1.72), encoded by DHCR24. PMID 11519011, 15670717, 7946524, 9465114.
- 4alpha-carboxy-4beta-methyl-5alpha-cholesta-8,24-dien-3beta-ol + NAD+ -> 3-keto-4-methylzymosterol + CO2 + H+ + NADH in the cytosol. MAR01496 (EC 1.1.1.170), encoded by NSDHL. PMID 14506130, 10369263, 11969204, 12837764, 14506130, 7946524.

Genes: HMGCR, MVK, PMVK, IDI1, IDI2, FDFT1, SQLE, LSS, CYP51A1, LBR, TM7SF2, MSMO1, FAXDC2, NSDHL, MAGEA2B, MAGEA2, HSD17B7, EBP, SC5D, DHCR7, DHCR24